Microbial metabolism in diverse environments - Streptococcus sp. A12
KEGG pathway stra01120
Organism: Streptococcus sp. A12 (Prokaryotes > Bacteria > Bacilli > Streptococcus)
Genes are placed on KEGG's reference pathway by orthology. The organism may not use every step.
Class: Pathway map

[Pentose phosphate pathway, oxidative phase, glucose-6P => ribulose-5P (module M00006, complete in this genome)]
(1) beta-D-Glucose 6-phosphate <=> D-Glucono-1,5-lactone 6-phosphate. beta-D-Glucose 6-phosphate + NADP+ <=> D-Glucono-1,5-lactone 6-phosphate + NADPH + H+ (R02736, EC 1.1.1.363, 1.1.1.49). Catalysed by glucose-6-phosphate 1-dehydrogenase: ATM98_04075. Alternatively: beta-D-Glucose 6-phosphate + NAD+ <=> D-Glucono-1,5-lactone 6-phosphate + NADH + H+ (R10907, EC 1.1.1.363). Catalysed by glucose-6-phosphate 1-dehydrogenase: ATM98_04075.
(2) D-Glucono-1,5-lactone 6-phosphate <=> 6-Phospho-D-gluconate. D-Glucono-1,5-lactone 6-phosphate + H2O <=> 6-Phospho-D-gluconate (R02035, EC 3.1.1.31). Catalysed by 6-phosphogluconolactonase: ATM98_03820.
(3) 6-Phospho-D-gluconate <=> D-Ribulose 5-phosphate. 6-Phospho-D-gluconate + NADP+ <=> D-Ribulose 5-phosphate + CO2 + NADPH + H+ (R01528, EC 1.1.1.44). Catalysed by 6-phosphogluconate dehydrogenase: ATM98_04780. Alternatively: 6-Phospho-D-gluconate + NAD+ <=> D-Ribulose 5-phosphate + CO2 + NADH + H+ (R10221, EC 1.1.1.343). Catalysed by 6-phosphogluconate dehydrogenase: ATM98_04780.

[Phosphate acetyltransferase-acetate kinase pathway, acetyl-CoA => acetate (module M00579, complete in this genome)]
(1) Acetyl-CoA <=> Acetyl phosphate. Acetyl-CoA + Orthophosphate <=> CoA + Acetyl phosphate (R00230, EC 2.3.1.8). Catalysed by phosphate acetyltransferase: eutD (ATM98_02300).
(2) Acetyl phosphate <=> Acetate. ATP + Acetate <=> ADP + Acetyl phosphate (R00315, EC 2.7.2.1). Catalysed by acetate kinase: ATM98_07980.

[Pentose phosphate pathway (Pentose phosphate cycle) (module M00004, partly present)]
(1) beta-D-Glucose 6-phosphate <=> D-Glucono-1,5-lactone 6-phosphate. Reaction R02736 (ATM98_04075), as in step 1 of module M00006. Alternatively: Reaction R10907 (ATM98_04075), as in step 1 of module M00006.
(2) D-Glucono-1,5-lactone 6-phosphate <=> 6-Phospho-D-gluconate. Reaction R02035 (ATM98_03820), as in step 2 of module M00006.
(3) 6-Phospho-D-gluconate <=> D-Ribulose 5-phosphate. Reaction R01528 (ATM98_04780), as in step 3 of module M00006. Alternatively: Reaction R10221 (ATM98_04780), as in step 3 of module M00006.
(4) D-Ribulose 5-phosphate <=> D-Xylulose 5-phosphate (R01529, EC 5.1.3.1). Catalysed by ribulose-phosphate 3-epimerase: ATM98_06065.
(5) From the product of step 3: D-Ribulose 5-phosphate <=> D-Ribose 5-phosphate. D-Ribose 5-phosphate <=> D-Ribulose 5-phosphate (R01056, EC 5.3.1.6). Catalysed by ribose 5-phosphate isomerase A: ATM98_02020.
(6) D-Ribose 5-phosphate + D-Xylulose 5-phosphate <=> Sedoheptulose 7-phosphate + D-Glyceraldehyde 3-phosphate. Reaction R01641. No gene is listed for this step.
(7) Sedoheptulose 7-phosphate + D-Glyceraldehyde 3-phosphate <=> D-Erythrose 4-phosphate + D-Fructose 6-phosphate (R08575, EC 2.2.1.2). Catalysed by transaldolase: ATM98_08260.
(8) D-Erythrose 4-phosphate + D-Xylulose 5-phosphate <=> D-Fructose 6-phosphate + D-Glyceraldehyde 3-phosphate. Reaction R01067. No gene is listed for this step.
(9) D-Fructose 6-phosphate <=> alpha-D-Glucose 6-phosphate. alpha-D-Glucose 6-phosphate <=> D-Fructose 6-phosphate (R13199, EC 5.3.1.9). Catalysed by glucose-6-phosphate isomerase: pgi (ATM98_06300).
(10) alpha-D-Glucose 6-phosphate <=> beta-D-Glucose 6-phosphate (R02739, EC 5.3.1.9). Catalysed by glucose-6-phosphate isomerase: pgi.

[Reductive pentose phosphate cycle (Calvin cycle) (module M00165, partly present)]
(1) CO2 + D-Ribulose 1,5-bisphosphate <=> 3-Phospho-D-glycerate. Reaction R00024. No gene is listed for this step.
(2) 3-Phospho-D-glycerate <=> 3-Phospho-D-glyceroyl phosphate. ATP + 3-Phospho-D-glycerate <=> ADP + 3-Phospho-D-glyceroyl phosphate (R01512, EC 2.7.2.3). Catalysed by phosphoglycerate kinase: ATM98_06010.
(3) 3-Phospho-D-glyceroyl phosphate <=> D-Glyceraldehyde 3-phosphate. D-Glyceraldehyde 3-phosphate + Orthophosphate + NAD+ <=> 3-Phospho-D-glyceroyl phosphate + NADH + H+ (R01061, EC 1.2.1.12). Catalysed by glyceraldehyde 3-phosphate dehydrogenase (phosphorylating): ATM98_06020.
(4) D-Glyceraldehyde 3-phosphate <=> Glycerone phosphate (R01015, EC 5.3.1.1). Catalysed by triosephosphate isomerase (TIM): ATM98_03940.
(5) D-Glyceraldehyde 3-phosphate + Glycerone phosphate <=> D-Fructose 1,6-bisphosphate. D-Fructose 1,6-bisphosphate <=> Glycerone phosphate + D-Glyceraldehyde 3-phosphate (R01068, EC 4.1.2.13). Catalysed by fructose-bisphosphate aldolase, class II: ATM98_08420.
(6) D-Fructose 1,6-bisphosphate <=> D-Fructose 6-phosphate. Reaction R00762. No gene is listed for this step.
(7) D-Fructose 6-phosphate + D-Glyceraldehyde 3-phosphate <=> D-Erythrose 4-phosphate + D-Xylulose 5-phosphate. Reaction R01067. No gene is listed for this step.
(8) D-Erythrose 4-phosphate + Glycerone phosphate <=> Sedoheptulose 1,7-bisphosphate. Sedoheptulose 1,7-bisphosphate <=> Glycerone phosphate + D-Erythrose 4-phosphate (R01829, EC 4.1.2.13). Catalysed by fructose-bisphosphate aldolase, class II: ATM98_08420.
(9) From the product of step 7: D-Erythrose 4-phosphate + D-Fructose 6-phosphate <=> Sedoheptulose 7-phosphate + D-Glyceraldehyde 3-phosphate. Reaction R08575 (ATM98_08260), as in step 7 of module M00004.
(10) From the product of step 8: Sedoheptulose 1,7-bisphosphate <=> Sedoheptulose 7-phosphate. Reaction R01845. No gene is listed for this step.
(11) Sedoheptulose 7-phosphate + D-Glyceraldehyde 3-phosphate <=> D-Ribose 5-phosphate + D-Xylulose 5-phosphate. Reaction R01641. No gene is listed for this step.
(12) D-Ribose 5-phosphate <=> D-Ribulose 5-phosphate. Reaction R01056 (ATM98_02020), as in step 5 of module M00004.
(13) From the product of step 11: D-Xylulose 5-phosphate <=> D-Ribulose 5-phosphate. Reaction R01529 (ATM98_06065), as in step 4 of module M00004.
(14) D-Ribulose 5-phosphate <=> D-Ribulose 1,5-bisphosphate. Reaction R01523. No gene is listed for this step.

[Further reactions]
Acetyl-CoA <=> Malonyl-CoA. ATP + Acetyl-CoA + HCO3- <=> ADP + Orthophosphate + Malonyl-CoA (R00742, EC 6.4.1.2). Catalysed by acetyl-CoA carboxylase, biotin carboxylase subunit: ATM98_08830; acetyl-CoA carboxylase carboxyl transferase subunit alpha: ATM98_08840; acetyl-CoA carboxylase carboxyl transferase subunit beta: ATM98_08835; acetyl-CoA carboxylase biotin carboxyl carrier protein: ATM98_08820.
Catechol <=> 2-Hydroxymuconate semialdehyde. Catechol + Oxygen <=> 2-Hydroxymuconate semialdehyde (R00816, EC 1.13.11.2). Catalysed by catechol 2,3-dioxygenase: ATM98_03690.
2-Hydroxymuconate <=> gamma-Oxalocrotonate (R03966, EC 5.3.2.6). Catalysed by 4-oxalocrotonate tautomerase: ATM98_02560.
Acetaldehyde <=> Acetyl-CoA. Acetaldehyde + CoA + NAD+ <=> Acetyl-CoA + NADH + H+ (R00228, EC 1.2.1.10). Catalysed by acetaldehyde dehydrogenase / alcohol dehydrogenase: ATM98_07295.
4-Methylcatechol <=> 2-Hydroxy-5-methyl-cis,cis-muconic semialdehyde. 4-Methylcatechol + Oxygen <=> 2-Hydroxy-5-methyl-cis,cis-muconic semialdehyde (R05295, EC 1.13.11.2). Catalysed by catechol 2,3-dioxygenase: ATM98_03690.
2-Hydroxy-5-methyl-cis,cis-muconate <=> 2-Oxo-5-methyl-cis-muconate (R05389, EC 5.3.2.6). Catalysed by 4-oxalocrotonate tautomerase: ATM98_02560.
Phosphoenolpyruvate <=> Oxaloacetate. Orthophosphate + Oxaloacetate <=> H2O + Phosphoenolpyruvate + CO2 (R00345, EC 4.1.1.31). Catalysed by phosphoenolpyruvate carboxylase: ATM98_03950.
2-Oxoglutarate <=> L-Glutamate. L-Glutamate + NADP+ + H2O <=> 2-Oxoglutarate + Ammonia + NADPH + H+ (R00248, EC 1.4.1.4). Catalysed by glutamate dehydrogenase (NADP+): ATM98_05315.
Glycine <=> L-Serine. 5,10-Methylenetetrahydrofolate + Glycine + H2O <=> Tetrahydrofolate + L-Serine (R00945, EC 2.1.2.1). Catalysed by glycine hydroxymethyltransferase: glyA (ATM98_02530).
D-Glycerate <=> 2-Phospho-D-glycerate. D-Glycerate + ATP <=> 2-Phospho-D-glycerate + ADP (R08572, EC 2.7.1.165). Catalysed by glycerate 2-kinase: ATM98_03840.
2-Phospho-D-glycerate <=> Phosphoenolpyruvate. 2-Phospho-D-glycerate <=> Phosphoenolpyruvate + H2O (R00658, EC 4.2.1.11). Catalysed by enolase 1/2/3: ATM98_03830.
Formate + Tetrahydrofolate <=> 10-Formyltetrahydrofolate. Tetrahydrofolate + Formate + ATP <=> ADP + Orthophosphate + 10-Formyltetrahydrofolate (R00943, EC 6.3.4.3). Catalysed by formate--tetrahydrofolate ligase: ATM98_02335.
10-Formyltetrahydrofolate <=> 5,10-Methenyltetrahydrofolate. 5,10-Methenyltetrahydrofolate + H2O <=> 10-Formyltetrahydrofolate + H+ (R01655, EC 3.5.4.9). Catalysed by methylenetetrahydrofolate dehydrogenase (NADP+) / methenyltetrahydrofolate cyclohydrolase: ATM98_00460.
5,10-Methenyltetrahydrofolate <=> 5,10-Methylenetetrahydrofolate. 5,10-Methylenetetrahydrofolate + NADP+ <=> 5,10-Methenyltetrahydrofolate + NADPH (R01220, EC 1.5.1.5). Catalysed by methylenetetrahydrofolate dehydrogenase (NADP+) / methenyltetrahydrofolate cyclohydrolase: ATM98_00460.
5,10-Methylenetetrahydrofolate <=> 5-Methyltetrahydrofolate. 5-Methyltetrahydrofolate + NAD+ <=> 5,10-Methylenetetrahydrofolate + NADH + H+ (R07168, EC 1.5.1.54). Catalysed by methylenetetrahydrofolate reductase (NADH): ATM98_05200.
L-Aspartate <=> 4-Phospho-L-aspartate. ATP + L-Aspartate <=> ADP + 4-Phospho-L-aspartate (R00480, EC 2.7.2.4). Catalysed by aspartate kinase: ATM98_08775.
4-Phospho-L-aspartate <=> L-Aspartate 4-semialdehyde. L-Aspartate 4-semialdehyde + Orthophosphate + NADP+ <=> 4-Phospho-L-aspartate + NADPH + H+ (R02291, EC 1.2.1.11). Catalysed by aspartate-semialdehyde dehydrogenase: ATM98_02355.
D-Fructose 6-phosphate <=> D-Fructose 1,6-bisphosphate. ATP + D-Fructose 6-phosphate <=> ADP + D-Fructose 1,6-bisphosphate (R00756, EC 2.7.1.11). Catalysed by 6-phosphofructokinase 1: ATM98_01355.
Pyruvate <=> Phosphoenolpyruvate. ATP + Pyruvate <=> ADP + Phosphoenolpyruvate (R00200, EC 2.7.1.40). Catalysed by pyruvate kinase: ATM98_01360.
Pyruvate <=> Acetyl-CoA. Pyruvate + CoA + NAD+ <=> Acetyl-CoA + CO2 + NADH + H+ (R00209, EC 1.2.1.104). Catalysed by pyruvate dehydrogenase E1 component subunit alpha: ATM98_02425; pyruvate dehydrogenase E1 component subunit beta: ATM98_02430; dihydrolipoyl dehydrogenase: ATM98_02440; pyruvate dehydrogenase E2 component (dihydrolipoyllysine-residue acetyltransferase): ATM98_02435.
Pyruvate <=> Acetyl-CoA. Acetyl-CoA + Formate <=> CoA + Pyruvate (R00212, EC 2.3.1.54). Catalysed by formate C-acetyltransferase: ATM98_05850.
2-Oxoglutarate <=> Succinyl-CoA. 2-Oxoglutarate + CoA + NAD+ <=> Succinyl-CoA + CO2 + NADH + H+ (R08549, EC 1.2.1.105). Catalysed by dihydrolipoyl dehydrogenase: ATM98_02440.
D-Fructose 6-phosphate <=> D-Erythrose 4-phosphate. D-Fructose 6-phosphate + Orthophosphate <=> Acetyl phosphate + D-Erythrose 4-phosphate + H2O (R00761, EC 4.1.2.22). Catalysed by xylulose-5-phosphate/fructose-6-phosphate phosphoketolase: ATM98_05190.
D-Ribose 5-phosphate <=> 5-Phospho-alpha-D-ribose 1-diphosphate. ATP + D-Ribose 5-phosphate <=> AMP + 5-Phospho-alpha-D-ribose 1-diphosphate (R01049, EC 2.7.6.1). Catalysed by ribose-phosphate pyrophosphokinase: ATM98_02275, ATM98_07120.
L-Serine <=> O-Acetyl-L-serine. L-Serine + Acetyl-CoA <=> O-Acetyl-L-serine + CoA (R00586, EC 2.3.1.30). Catalysed by serine O-acetyltransferase: ATM98_05720.
Hydrogen sulfide + O-Acetyl-L-serine <=> Acetate + L-Cysteine. O-Acetyl-L-serine + Hydrogen sulfide <=> L-Cysteine + Acetate (R00897, EC 2.5.1.47). Catalysed by cysteine synthase: ATM98_00085.
L-Serine <=> 5,10-Methylenetetrahydromethanopterin. L-Serine + 5,6,7,8-Tetrahydromethanopterin <=> 5,10-Methylenetetrahydromethanopterin + Glycine + H2O (R09099, EC 2.1.2.1). Catalysed by glycine hydroxymethyltransferase: glyA.
2-Phospho-D-glycerate <=> 3-Phospho-D-glycerate (R01518, EC 5.4.2.11). Catalysed by 2,3-bisphosphoglycerate-dependent phosphoglycerate mutase: ATM98_00520.
alpha-D-Glucose 6-phosphate <=> beta-D-Fructose 6-phosphate (R02740, EC 5.3.1.9). Catalysed by glucose-6-phosphate isomerase: pgi.
2,3-Dihydroxytoluene <=> 2-Hydroxy-6-keto-2,4-heptadienoate. 2,3-Dihydroxytoluene + Oxygen <=> 2-Hydroxy-6-keto-2,4-heptadienoate (R04089, EC 1.13.11.2). Catalysed by catechol 2,3-dioxygenase: ATM98_03690.
L-Aspartate 4-semialdehyde <=> (2S,4S)-4-Hydroxy-2,3,4,5-tetrahydrodipicolinate. L-Aspartate 4-semialdehyde + Pyruvate <=> (2S,4S)-4-Hydroxy-2,3,4,5-tetrahydrodipicolinate + H2O (R10147, EC 4.3.3.7). Catalysed by 4-hydroxy-tetrahydrodipicolinate synthase: ATM98_02360.
Ammonia <=> L-Glutamine. ATP + L-Glutamate + Ammonia <=> ADP + Orthophosphate + L-Glutamine (R00253, EC 6.3.1.2). Catalysed by glutamine synthetase: ATM98_05995.
3'-Phosphoadenylyl sulfate <=> Adenylyl sulfate. 3'-Phosphoadenylyl sulfate + H2O <=> Adenylyl sulfate + Orthophosphate (R00508, EC 3.1.3.7). Catalysed by bifunctional oligoribonuclease and PAP phosphatase NrnA: ATM98_01960.
O-Succinyl-L-homoserine + Hydrogen sulfide <=> L-Homocysteine + Succinate (R01288, EC 2.5.1.48). Catalysed by cystathionine gamma-synthase: ATM98_04490.
Carbamoyl phosphate <=> Ammonia + CO2. ATP + Ammonia + HCO3- <=> ADP + Carbamoyl phosphate + H2O (R00150, EC 2.7.2.2). Catalysed by carbamate kinase: ATM98_00995.
D-Glucose 1-phosphate <=> UDP-glucose. UTP + D-Glucose 1-phosphate <=> Diphosphate + UDP-glucose (R00289, EC 2.7.7.9). Catalysed by UTP--glucose-1-phosphate uridylyltransferase: ATM98_06245.
Ethanol <=> Acetaldehyde. Ethanol + NAD+ <=> Acetaldehyde + NADH + H+ (R00754, EC 1.1.1.1). Catalysed by acetaldehyde dehydrogenase / alcohol dehydrogenase: ATM98_07295; alcohol dehydrogenase, propanol-preferring: adhP (ATM98_08870).
D-Fructose 1-phosphate <=> Glycerone phosphate. D-Fructose 1-phosphate <=> Glycerone phosphate + D-Glyceraldehyde (R02568, EC 4.1.2.13). Catalysed by fructose-bisphosphate aldolase, class II: ATM98_08420.
alpha-D-Glucose <=> beta-D-Glucose (R01602, EC 5.1.3.3). Catalysed by aldose 1-epimerase: ATM98_07260.
beta-D-Glucose <=> beta-D-Glucose 6-phosphate. ATP + beta-D-Glucose <=> ADP + beta-D-Glucose 6-phosphate (R01600, EC 2.7.1.2). Catalysed by glucokinase: ATM98_02725.
alpha-D-Glucose <=> alpha-D-Glucose 6-phosphate. ATP + alpha-D-Glucose <=> ADP + alpha-D-Glucose 6-phosphate (R01786, EC 2.7.1.2). Catalysed by glucokinase: ATM98_02725.
D-Glucose 1-phosphate <=> alpha-D-Glucose 6-phosphate (R00959, EC 5.4.2.2). Catalysed by phosphoglucomutase: ATM98_02315.
Butanal <=> Butanoyl-CoA. Butanal + CoA + NAD+ <=> Butanoyl-CoA + NADH + H+ (R01172, EC 1.2.1.10). Catalysed by acetaldehyde dehydrogenase / alcohol dehydrogenase: ATM98_07295.
Benzoyl phosphate <=> Benzoate. Benzoyl phosphate + H2O <=> Benzoate + Orthophosphate (R01421, EC 3.6.1.7). Catalysed by acylphosphatase: ATM98_04690.
L-Homoserine <=> O-Phospho-L-homoserine. ATP + L-Homoserine <=> ADP + O-Phospho-L-homoserine (R01771, EC 2.7.1.39). Catalysed by homoserine kinase: ATM98_03520.
O-Phospho-L-homoserine <=> L-Threonine. O-Phospho-L-homoserine + H2O <=> L-Threonine + Orthophosphate (R01466, EC 4.2.3.1). Catalysed by threonine synthase: ATM98_07515.
L-Homoserine <=> L-Aspartate 4-semialdehyde. L-Homoserine + NAD+ <=> L-Aspartate 4-semialdehyde + NADH + H+ (R01773, EC 1.1.1.3). Catalysed by homoserine dehydrogenase: ATM98_03525.
L-Homoserine <=> L-Aspartate 4-semialdehyde. L-Homoserine + NADP+ <=> L-Aspartate 4-semialdehyde + NADPH + H+ (R01775, EC 1.1.1.3). Catalysed by homoserine dehydrogenase: ATM98_03525.
L-Homoserine <=> O-Succinyl-L-homoserine. Succinyl-CoA + L-Homoserine <=> CoA + O-Succinyl-L-homoserine (R01777, EC 2.3.1.46). Catalysed by homoserine O-succinyltransferase/O-acetyltransferase: ATM98_01745.
(S)-Lactate <=> Pyruvate. (S)-Lactate + NAD+ <=> Pyruvate + NADH + H+ (R00703, EC 1.1.1.27). Catalysed by L-lactate dehydrogenase: ATM98_02230.
N-Succinyl-LL-2,6-diaminoheptanedioate <=> LL-2,6-Diaminoheptanedioate. N-Succinyl-LL-2,6-diaminoheptanedioate + H2O <=> Succinate + LL-2,6-Diaminoheptanedioate (R02734, EC 3.5.1.18). Catalysed by succinyl-diaminopimelate desuccinylase: ATM98_04900.
meso-2,6-Diaminoheptanedioate <=> L-Lysine. meso-2,6-Diaminoheptanedioate <=> L-Lysine + CO2 (R00451, EC 4.1.1.20). Catalysed by diaminopimelate decarboxylase: ATM98_04670.
D-Fructose <=> D-Fructose 1-phosphate. Protein N(pi)-phospho-L-histidine + D-Fructose <=> Protein histidine + D-Fructose 1-phosphate (R03232, EC 2.7.1.202). Catalysed by fructose PTS system EIIBC or EIIC component: ATM98_02760.
2,3,4,5-Tetrahydrodipicolinate <=> (2S,4S)-4-Hydroxy-2,3,4,5-tetrahydrodipicolinate. 2,3,4,5-Tetrahydrodipicolinate + NAD+ + H2O <=> (2S,4S)-4-Hydroxy-2,3,4,5-tetrahydrodipicolinate + NADH + H+ (R04198, EC 1.17.1.8). Catalysed by 4-hydroxy-tetrahydrodipicolinate reductase: ATM98_02745.
2,3,4,5-Tetrahydrodipicolinate <=> (2S,4S)-4-Hydroxy-2,3,4,5-tetrahydrodipicolinate. 2,3,4,5-Tetrahydrodipicolinate + NADP+ + H2O <=> (2S,4S)-4-Hydroxy-2,3,4,5-tetrahydrodipicolinate + NADPH + H+ (R04199, EC 1.17.1.8). Catalysed by 4-hydroxy-tetrahydrodipicolinate reductase: ATM98_02745.
2,3,4,5-Tetrahydrodipicolinate <=> N-Succinyl-2-L-amino-6-oxoheptanedioate. Succinyl-CoA + 2,3,4,5-Tetrahydrodipicolinate + H2O <=> CoA + N-Succinyl-2-L-amino-6-oxoheptanedioate (R04365, EC 2.3.1.117). Catalysed by 2,3,4,5-tetrahydropyridine-2,6-dicarboxylate N-succinyltransferase: ATM98_06270.
3-Sulfocatechol <=> 2-Hydroxymuconate. 3-Sulfocatechol + Oxygen + H2O <=> 2-Hydroxymuconate + Sulfite (R07795, EC 1.13.11.2). Catalysed by catechol 2,3-dioxygenase: ATM98_03690.
trans-3-Chloro-2-propene-1-ol <=> trans-3-Chloroallyl aldehyde. trans-3-Chloro-2-propene-1-ol + NAD+ <=> trans-3-Chloroallyl aldehyde + NADH + H+ (R05233, EC 1.1.1.1). Catalysed by acetaldehyde dehydrogenase / alcohol dehydrogenase: ATM98_07295; alcohol dehydrogenase, propanol-preferring: adhP.
cis-3-Chloro-2-propene-1-ol <=> cis-3-Chloroallyl aldehyde. cis-3-Chloro-2-propene-1-ol + NAD+ <=> cis-3-Chloroallyl aldehyde + NADH + H+ (R05234, EC 1.1.1.1). Catalysed by acetaldehyde dehydrogenase / alcohol dehydrogenase: ATM98_07295; alcohol dehydrogenase, propanol-preferring: adhP.
3-Vinylcatechol <=> 2-Hydroxy-6-oxoocta-2,4,7-trienoate. 3-Vinylcatechol + Oxygen <=> 2-Hydroxy-6-oxoocta-2,4,7-trienoate (R05404, EC 1.13.11.2). Catalysed by catechol 2,3-dioxygenase: ATM98_03690.
4-Chlorocatechol <=> 5-Chloro-2-hydroxymuconic semialdehyde. 4-Chlorocatechol + Oxygen <=> 5-Chloro-2-hydroxymuconic semialdehyde (R05406, EC 1.13.11.2). Catalysed by catechol 2,3-dioxygenase: ATM98_03690.
1-Hydroxymethylnaphthalene <=> 1-Naphthaldehyde. 1-Hydroxymethylnaphthalene + NAD+ <=> 1-Naphthaldehyde + NADH + H+ (R06917, EC 1.1.1.1). Catalysed by acetaldehyde dehydrogenase / alcohol dehydrogenase: ATM98_07295; alcohol dehydrogenase, propanol-preferring: adhP.
(2-Naphthyl)methanol <=> 2-Naphthaldehyde. (2-Naphthyl)methanol + NAD+ <=> 2-Naphthaldehyde + NADH + H+ (R06927, EC 1.1.1.1). Catalysed by acetaldehyde dehydrogenase / alcohol dehydrogenase: ATM98_07295; alcohol dehydrogenase, propanol-preferring: adhP.

[Modules complete in this genome]
Pentose phosphate pathway, oxidative phase, glucose-6P => ribulose-5P (M00006)
Phosphate acetyltransferase-acetate kinase pathway, acetyl-CoA => acetate (M00579)
